One subsystem of The Consensus Genome-Scale Metabolic Model of Yeast (hongzhonglu/digital_cell_course), a genome-scale metabolic model of Saccharomyces cerevisiae S288C: 32 reactions and 2 genes.

- diglyceride (1-16:0, 2-16:1) [endoplasmic reticulum membrane] ⇌ diglyceride (1-16:0, 2-16:1) [Golgi membrane]. diglyceride (1-16:0, 2-16:1) transport, ER membrane-Golgi membrane, no gene assigned.
- diglyceride (1-16:1, 2-16:1) [endoplasmic reticulum membrane] ⇌ diglyceride (1-16:1, 2-16:1) [Golgi membrane]. diglyceride (1-16:1, 2-16:1) transport, ER membrane-Golgi membrane, no gene assigned.
- diglyceride (1-18:0, 2-16:1) [endoplasmic reticulum membrane] ⇌ diglyceride (1-18:0, 2-16:1) [Golgi membrane]. diglyceride (1-18:0, 2-16:1) transport, ER membrane-Golgi membrane, no gene assigned.
- diglyceride (1-18:1, 2-16:1) [endoplasmic reticulum membrane] ⇌ diglyceride (1-18:1, 2-16:1) [Golgi membrane]. diglyceride (1-18:1, 2-16:1) transport, ER membrane-Golgi membrane, no gene assigned.
- diglyceride (1-16:0, 2-18:1) [endoplasmic reticulum membrane] ⇌ diglyceride (1-16:0, 2-18:1) [Golgi membrane]. diglyceride (1-16:0, 2-18:1) transport, ER membrane-Golgi membrane, no gene assigned.
- diglyceride (1-16:1, 2-18:1) [endoplasmic reticulum membrane] ⇌ diglyceride (1-16:1, 2-18:1) [Golgi membrane]. diglyceride (1-16:1, 2-18:1) transport, ER membrane-Golgi membrane, no gene assigned.
- diglyceride (1-18:0, 2-18:1) [endoplasmic reticulum membrane] ⇌ diglyceride (1-18:0, 2-18:1) [Golgi membrane]. diglyceride (1-18:0, 2-18:1) transport, ER membrane-Golgi membrane, no gene assigned.
- diglyceride (1-18:1, 2-18:1) [endoplasmic reticulum membrane] ⇌ diglyceride (1-18:1, 2-18:1) [Golgi membrane]. diglyceride (1-18:1, 2-18:1) transport, ER membrane-Golgi membrane, no gene assigned.
- phosphatidate (1-16:0, 2-16:1) [endoplasmic reticulum membrane] ⇌ phosphatidate (1-16:0, 2-16:1) [Golgi membrane]. phosphatidate (1-16:0, 2-16:1) transport, ER membrane-Golgi membrane, no gene assigned.
- phosphatidate (1-16:1, 2-16:1) [endoplasmic reticulum membrane] ⇌ phosphatidate (1-16:1, 2-16:1) [Golgi membrane]. phosphatidate (1-16:1, 2-16:1) transport, ER membrane-Golgi membrane, no gene assigned.
- phosphatidate (1-18:0, 2-16:1) [endoplasmic reticulum membrane] ⇌ phosphatidate (1-18:0, 2-16:1) [Golgi membrane]. phosphatidate (1-18:0, 2-16:1) transport, ER membrane-Golgi membrane, no gene assigned.
- phosphatidate (1-18:1, 2-16:1) [endoplasmic reticulum membrane] ⇌ phosphatidate (1-18:1, 2-16:1) [Golgi membrane]. phosphatidate (1-18:1, 2-16:1) transport, ER membrane-Golgi membrane, no gene assigned.
- phosphatidate (1-16:0, 2-18:1) [endoplasmic reticulum membrane] ⇌ phosphatidate (1-16:0, 2-18:1) [Golgi membrane]. phosphatidate (1-16:0, 2-18:1) transport, ER membrane-Golgi membrane, no gene assigned.
- phosphatidate (1-16:1, 2-18:1) [endoplasmic reticulum membrane] ⇌ phosphatidate (1-16:1, 2-18:1) [Golgi membrane]. phosphatidate (1-16:1, 2-18:1) transport, ER membrane-Golgi membrane, no gene assigned.
- phosphatidate (1-18:0, 2-18:1) [endoplasmic reticulum membrane] ⇌ phosphatidate (1-18:0, 2-18:1) [Golgi membrane]. phosphatidate (1-18:0, 2-18:1) transport, ER membrane-Golgi membrane, no gene assigned.
- phosphatidate (1-18:1, 2-18:1) [endoplasmic reticulum membrane] ⇌ phosphatidate (1-18:1, 2-18:1) [Golgi membrane]. phosphatidate (1-18:1, 2-18:1) transport, ER membrane-Golgi membrane, no gene assigned.
- 1-phosphatidyl-1D-myo-inositol (1-16:0, 2-16:1) [endoplasmic reticulum membrane] ⇌ 1-phosphatidyl-1D-myo-inositol (1-16:0, 2-16:1) [Golgi membrane]. 1-phosphatidyl-1D-myo-inositol (1-16:0, 2-16:1) transport, ER membrane-Golgi membrane, no gene assigned.
- 1-phosphatidyl-1D-myo-inositol (1-16:1, 2-16:1) [endoplasmic reticulum membrane] ⇌ 1-phosphatidyl-1D-myo-inositol (1-16:1, 2-16:1) [Golgi membrane]. 1-phosphatidyl-1D-myo-inositol (1-16:1, 2-16:1) transport, ER membrane-Golgi membrane, no gene assigned.
- 1-phosphatidyl-1D-myo-inositol (1-18:0, 2-16:1) [endoplasmic reticulum membrane] ⇌ 1-phosphatidyl-1D-myo-inositol (1-18:0, 2-16:1) [Golgi membrane]. 1-phosphatidyl-1D-myo-inositol (1-18:0, 2-16:1) transport, ER membrane-Golgi membrane, no gene assigned.
- 1-phosphatidyl-1D-myo-inositol (1-18:1, 2-16:1) [endoplasmic reticulum membrane] ⇌ 1-phosphatidyl-1D-myo-inositol (1-18:1, 2-16:1) [Golgi membrane]. 1-phosphatidyl-1D-myo-inositol (1-18:1, 2-16:1) transport, ER membrane-Golgi membrane, no gene assigned.
- 1-phosphatidyl-1D-myo-inositol (1-16:0, 2-18:1) [endoplasmic reticulum membrane] ⇌ 1-phosphatidyl-1D-myo-inositol (1-16:0, 2-18:1) [Golgi membrane]. 1-phosphatidyl-1D-myo-inositol (1-16:0, 2-18:1) transport, ER membrane-Golgi membrane, no gene assigned.
- 1-phosphatidyl-1D-myo-inositol (1-16:1, 2-18:1) [endoplasmic reticulum membrane] ⇌ 1-phosphatidyl-1D-myo-inositol (1-16:1, 2-18:1) [Golgi membrane]. 1-phosphatidyl-1D-myo-inositol (1-16:1, 2-18:1) transport, ER membrane-Golgi membrane, no gene assigned.
- 1-phosphatidyl-1D-myo-inositol (1-18:0, 2-18:1) [endoplasmic reticulum membrane] ⇌ 1-phosphatidyl-1D-myo-inositol (1-18:0, 2-18:1) [Golgi membrane]. 1-phosphatidyl-1D-myo-inositol (1-18:0, 2-18:1) transport, ER membrane-Golgi membrane, no gene assigned.
- 1-phosphatidyl-1D-myo-inositol (1-18:1, 2-18:1) [endoplasmic reticulum membrane] ⇌ 1-phosphatidyl-1D-myo-inositol (1-18:1, 2-18:1) [Golgi membrane]. 1-phosphatidyl-1D-myo-inositol (1-18:1, 2-18:1) transport, ER membrane-Golgi membrane, no gene assigned.
- phosphatidyl-L-serine (1-16:0, 2-16:1) [endoplasmic reticulum membrane] ⇌ phosphatidyl-L-serine (1-16:0, 2-16:1) [Golgi membrane]. phosphatidyl-L-serine (1-16:0, 2-16:1) transport, ER membrane-Golgi membrane, encoded by NEO1 or DNF3.
- phosphatidyl-L-serine (1-16:1, 2-16:1) [endoplasmic reticulum membrane] ⇌ phosphatidyl-L-serine (1-16:1, 2-16:1) [Golgi membrane]. phosphatidyl-L-serine (1-16:1, 2-16:1) transport, ER membrane-Golgi membrane, encoded by NEO1 or DNF3.
- phosphatidyl-L-serine (1-18:0, 2-16:1) [endoplasmic reticulum membrane] ⇌ phosphatidyl-L-serine (1-18:0, 2-16:1) [Golgi membrane]. phosphatidyl-L-serine (1-18:0, 2-16:1) transport, ER membrane-Golgi membrane, encoded by NEO1 or DNF3.
- phosphatidyl-L-serine (1-18:1, 2-16:1) [endoplasmic reticulum membrane] ⇌ phosphatidyl-L-serine (1-18:1, 2-16:1) [Golgi membrane]. phosphatidyl-L-serine (1-18:1, 2-16:1) transport, ER membrane-Golgi membrane, encoded by NEO1 or DNF3.
- phosphatidyl-L-serine (1-16:0, 2-18:1) [endoplasmic reticulum membrane] ⇌ phosphatidyl-L-serine (1-16:0, 2-18:1) [Golgi membrane]. phosphatidyl-L-serine (1-16:0, 2-18:1) transport, ER membrane-Golgi membrane, encoded by NEO1 or DNF3.
- phosphatidyl-L-serine (1-16:1, 2-18:1) [endoplasmic reticulum membrane] ⇌ phosphatidyl-L-serine (1-16:1, 2-18:1) [Golgi membrane]. phosphatidyl-L-serine (1-16:1, 2-18:1) transport, ER membrane-Golgi membrane, encoded by NEO1 or DNF3.
- phosphatidyl-L-serine (1-18:0, 2-18:1) [endoplasmic reticulum membrane] ⇌ phosphatidyl-L-serine (1-18:0, 2-18:1) [Golgi membrane]. phosphatidyl-L-serine (1-18:0, 2-18:1) transport, ER membrane-Golgi membrane, encoded by NEO1 or DNF3.
- phosphatidyl-L-serine (1-18:1, 2-18:1) [endoplasmic reticulum membrane] ⇌ phosphatidyl-L-serine (1-18:1, 2-18:1) [Golgi membrane]. phosphatidyl-L-serine (1-18:1, 2-18:1) transport, ER membrane-Golgi membrane, encoded by NEO1 or DNF3.

Subsystem: Transport [erm, gm]